Path2Models BMID000000141485: Benzoate degradation
Organism: Rickettsia typhi str. B9991CWPP
4 reactions and 3 genes.
The model assigns no subsystems; reactions are grouped by the KEGG pathway of their KEGG reaction, so a group may be only a fragment of its pathway. Arrows are two-way because the pipeline did not curate directions.

- H2O + crotonoyl-CoA(4-) <-> (S)-3-hydroxybutanoyl-CoA(4-) in the intracellular. (S)-3-Hydroxybutanoyl-CoA hydro-lyase (EC 4.2.1.-, 4.2.1.116, 4.2.1.17, 4.2.1.55), encoded by RTB9991CWPP_02640. KEGG R03026.
- H(+) + acetoacetyl-CoA(4-) + NADPH <-> (S)-3-hydroxybutanoyl-CoA(4-) + NADP(+) in the intracellular. (S)-3-Hydroxybutanoyl-CoA:NADP+ oxidoreductase (EC 1.1.1.157, 1.1.1.35), encoded by RTB9991CWPP_02640. KEGG R01976.
- CoA + acetoacetyl-CoA(4-) <-> 2 acetyl-CoA(4-) in the intracellular. Acetyl-CoA:acetyl-CoA C-acetyltransferase (EC 2.3.1.16, 2.3.1.9), encoded by RTB9991CWPP_03470. KEGG R00238.
- 2 H(+) + 3-carboxy-cis,cis-muconate(3-) <-> 3,4-dihydroxybenzoate + dioxygen in the intracellular. Protocatechuate:oxygen 3,4-oxidoreductase (decyclizing) (EC 1.13.11.3), encoded by RTB9991CWPP_01885. KEGG R01631.